One subsystem of Path2Models BMID000000140311, a genome-scale metabolic model of Methanothermus fervidus (strain ATCC 43054 / DSM 2088 / JCM 10308 / V24 S): 1 reaction and 1 gene.
The model assigns no subsystems; reactions are grouped by the KEGG pathway of their KEGG reaction, so a group may be only a fragment of its pathway. Arrows are two-way because the pipeline did not curate directions.

1. (R)-Pantoate:beta-alanine ligase (AMP-forming), EC 6.3.2.1
   H(+) + diphosphate(3-) + AMP + (R)-pantothenate <-> beta-alanine zwitterion + ATP + (R)-pantoate  (intracellular)
   Genes: MetaCyc_GC24_685_MONOMER
   KEGG R02473

Subsystem: beta-Alanine metabolism